Pathway: Sphingolipid metabolism - Pseudomonas aeruginosa PA1
KEGG pathway paep00600
Organism: Pseudomonas aeruginosa PA1 (Prokaryotes > Bacteria > other Gammaproteobacteria > Pseudomonas)
The steps and any description are KEGG's general ones. This genome's genes are matched to them by orthology.
Class: Metabolism > Lipid metabolism

[Reactions]
* N-Acylsphingosine => Sphingosine. N-Acylsphingosine + H2O <=> Fatty acid + Sphingosine (R01494, EC 3.5.1.23). Catalysed by neutral ceramidase: PA1S_22220.
* Dihydroceramide => Sphinganine. Dihydroceramide + H2O <=> Fatty acid + Sphinganine (R06518, EC 3.5.1.23). Catalysed by neutral ceramidase: PA1S_22220.
* Phytoceramide => Phytosphingosine. Phytoceramide + H2O <=> Fatty acid + Phytosphingosine (R06528, EC 3.5.1.23). Catalysed by neutral ceramidase: PA1S_22220.
* Sulfatide => Galactosylceramide. Sulfatide + H2O <=> Galactosylceramide + Sulfate (R04856, EC 3.1.6.1). Catalysed by arylsulfatase: PA1S_00955.
